One subsystem of 1350_or_mb1_mdr_rdr_dp_mb2_lib_bz_fix (JorgeAEP/JorgeEspejel_MasterThesis), a genome-scale metabolic model of an organism or community that the file does not name: 48 reactions.
The model file names no subsystems; reactions are grouped by the subsystem or pathway that their identifiers have in BiGG, VMH, KEGG or MetaCyc, so a group may be only a fragment of its pathway.

1. 3-methylbutanoic acid transport via diffusion (extracellular to periplasm)
   3-Methylbutanoic acid [extracellular space] <-> 3-Methylbutanoic acid [periplasm]

2. 3OXOADPt LPAREN ex RPAREN
   3-Oxoadipate [extracellular space] <-> 3-Oxoadipate [periplasm]

3. 6 acetylthiohexanoic acid transport via diffusion  extracellular to periplasm
   6 acetylthiohexanoic acid [extracellular space] -> 6 acetylthiohexanoic acid [periplasm]

4. Adenosine transport via diffusion (extracellular to periplasm)
   Adenosine [extracellular space] <-> Adenosine [periplasm]

5. Ai2 transport, outer membrane
   (2R,4S)-2-methyl-2,3,3,4-tetrahydroxytetrahydrofuran [extracellular space] <-> (2R,4S)-2-methyl-2,3,3,4-tetrahydroxytetrahydrofuran [periplasm]

6. L Alaninylhistidine transport via diffusion  extracellular to periplasm
   L alaninylhistidine [extracellular space] <-> L alaninylhistidine [periplasm]

7. L Alaninylleucine transport via diffusion  extracellular to periplasm
   L alaninylleucine [extracellular space] <-> L alaninylleucine [periplasm]

8. L Alaninylthreonine transport via diffusion  extracellular to periplasm
   L alaninylthreonine [extracellular space] <-> L alaninylthreonine [periplasm]

9. L Alaninyltryptophan transport via diffusion  extracellular to periplasm
   L alaninyltryptophan [extracellular space] <-> L alaninyltryptophan [periplasm]

10. L Carnosine transport via diffusion  extracellular to periplasm
   L-Carnosine [extracellular space] <-> L-Carnosine [periplasm]

11. Catechol transport via diffusion  extracellular to periplasm
   Catechol [extracellular space] <-> Catechol [periplasm]

12. Creatine transport via diffusion  extracellular to periplasm
   Creatine cytosol [extracellular space] <-> Creatine cytosol [periplasm]

13. Deoxyadenosine transport via diffusion (extracellular to periplasm)
   Deoxyadenosine [extracellular space] <-> Deoxyadenosine [periplasm]

14. Deoxycytidine transport via diffusion (extracellular to periplasm)
   Deoxycytidine [extracellular space] <-> Deoxycytidine [periplasm]

15. Deoxyuridine transport via diffusion (extracellular to periplasm)
   Deoxyuridine [extracellular space] <-> Deoxyuridine [periplasm]

16. Ferric-dicitrate transport via ton system (extracellular)
   Fe(III)dicitrate [extracellular space] + H+ [periplasm] -> Fe(III)dicitrate [periplasm] + H+ [cytosol]

17. Fe-enterobactin transport via ton system (extracellular)
   Fe-enterobactin [extracellular space] + H+ [periplasm] -> Fe-enterobactin [periplasm] + H+ [cytosol]

18. L Glycinylglutamine transport via diffusion  extracellular to periplasm
   L glycinylglutamine [extracellular space] <-> L glycinylglutamine [periplasm]

19. L Histidinylglycine transport via diffusion  extracellular to periplasm
   L glycinylglutamate [extracellular space] <-> L glycinylglutamate [periplasm]

20. L Glycinylglycine transport via diffusion  extracellular to periplasm
   Glycylglycine [extracellular space] <-> Glycylglycine [periplasm]

21. L Glycinylmethionine transport via diffusion  extracellular to periplasm
   L Glycinylmethionine [extracellular space] <-> L Glycinylmethionine [periplasm]

22. L GlyPhe transport via diffusion  extracellular to periplasm
   Glycylphenylalanine [extracellular space] <-> Glycylphenylalanine [periplasm]

23. L Glycinylserine transport via diffusion  extracellular to periplasm
   L glycinylserine [extracellular space] <-> L glycinylserine [periplasm]

24. Guanine transport via diffusion (extracellular to periplasm)
   Guanine [extracellular space] <-> Guanine [periplasm]

25. S 3 Hydroxyacetylthio acid transport diffusion C40  extracellularperiplasm
   3 Hydroxy 4 acetylthiobutanoic acid [periplasm] <-> 3 Hydroxy 4 acetylthiobutanoic acid [extracellular space]

26. L Histidinylglycine transport via diffusion  extracellular to periplasm
   L histidinylglycine [extracellular space] <-> L histidinylglycine [periplasm]

27. L Histidinylhistidine transport via diffusion  extracellular to periplasm
   L histidinylhistidine [extracellular space] <-> L histidinylhistidine [periplasm]

28. Heptanoate transport via diffusion  extracellular to periplasm
   Heptanoate [extracellular space] -> Heptanoate [periplasm]

29. Indole 3 acetate transport  exterior
   Indole 3 acetate [periplasm] <-> Indole 3 acetate [extracellular space]

30. Inosine transport via diffusion (extracellular to periplasm)
   Inosine [extracellular space] <-> Inosine [periplasm]

31. Leucylleucine transport via diffusion  extracellular to periplasm
   Leucylleucine [extracellular space] <-> Leucylleucine [periplasm]

32. Linoleic acid  n C182  transport periplasm
   Linoleic acid (all cis C18:2) n-6 [extracellular space] -> Linoleic acid (all cis C18:2) n-6 [periplasm]

33. Maltohexaose transport via diffusion (extracellular to periplasm) irreversible
   Maltohexaose [extracellular space] -> Maltohexaose [periplasm]

34. 1-O-methyl-Beta-D-glucuronate via diffusion (extracellular)
   1-O-methyl-Beta-D-glucuronate [extracellular space] <-> 1-O-methyl-Beta-D-glucuronate [periplasm]

35. Nonanoate transport via diffusion  extracellular to periplasm
   Nonanoate [extracellular space] -> Nonanoate [periplasm]

36. Pentasulfonate transport via diffusion  extracellular to periplasm
   Pentanesulfonate [extracellular space] <-> Pentanesulfonate [periplasm]

37. 1  Phenyldecanoic acid transport via diffusion  extracellular to periplasm
   10 Phenyldecanoic acid [extracellular space] -> 10 Phenyldecanoic acid [periplasm]

38. 7 Phenylheptanoic acid transport via diffusion  extracellular to periplasm
   7 Phenylheptanoic acid [extracellular space] -> 7 Phenylheptanoic acid [periplasm]

39. 6 Phenylhexanoic transport via diffusion  extracellular to periplasm
   6 Phenylhexanoic acid [extracellular space] -> 6 Phenylhexanoic acid [periplasm]

40. Protoheme transport irreversible out via diffusion (periplasm to extracellular)
   Protoheme [periplasm] -> Protoheme [extracellular space]

41. 9 Phenylnonanoic acid transport via diffusion  extracellular to periplasm
   9 Phenylnonanoic acid [extracellular space] -> 9 Phenylnonanoic acid [periplasm]

42. 8 Phenyloctanoic acid transport via diffusion  extracellular to periplasm
   8 Phenyloctanoic acid [extracellular space] -> 8 Phenyloctanoic acid [periplasm]

43. Pentanoate transport via diffusion (extracellular to periplasm)
   Pentanoate [extracellular space] <-> Pentanoate [periplasm]

44. 6E  Octadec 6 enoic acid transport via facilitated irreversible diffusion  extracellular to periplasm
   Petroselaidic acid [extracellular space] -> Petroselaidic acid [periplasm]

45. R 3 Hydroxyphenyl acid transport diffusion C70  extracellularperiplasm
   3 Hydroxy 7 phenylheptanoic acid [periplasm] <-> 3 Hydroxy 7 phenylheptanoic acid [extracellular space]

46. Salmochelin S4 Fe III transport via ton system extracellular
   H+ [periplasm] + Salmochelin-S4-Fe-III [extracellular space] -> H+ [cytosol] + Salmochelin-S4-Fe-III [periplasm]

47. Trinitrotoluene transport via diffusion  extracellular to periplasm  irreversible
   2 4 6 Trinitrotoluene [extracellular space] -> 2 4 6 Trinitrotoluene [periplasm]

48. Uridine transport via diffusion (extracellular to periplasm)
   Uridine [extracellular space] <-> Uridine [periplasm]

Subsystem: Transport, Outer Membrane